Tyrosine Biosynthesis (PW327626)

Organism: Silanimonas lenta DSM 16282
Category: Metabolic
Propagated by homology from PW000806

Description
Tyrosine is one of the amino acid used in protein synthesis. The tyrosine biosynthesis pathways is connected with the chorismate biosynthesis pathway. Chorismate biosynthesis produce the chorismate, which can further be converted to prephenate by T-protein. Combined with cofactor, NAD, prephenate has been further converted to 4-Hydroxyphenylpyruvic acid by T-protein with generated NADH and carbon dioxide. Tyrosine aminotransferase catalyzes 4-Hydroxyphenylpyruvic acid to tyrosine, and also converts glutamic acid to oxoglutaric acid. Tyrosine will be further catalyzed into various molecules such as 2-iminoacetate, p-Cresol, 5'Deoxyadenosine and L-Methionine; or it will be exported from cell via the lysine exporter.